Reactions with no subsystem in Zea mays (part 72 of 94)
Subsystem of v1 (niazchebuet/mazie_CH), a genome-scale metabolic model of Zea mays. It holds 2256 reactions and 3193 genes.

- ATP + Ubiquitin + Protein-L-Lysine ⇌ Diphosphate + AMP + Protein-N-Ubiquityl-Lysine in the  Bundle sheath cytosol. MR00907[c], encoded by LOC100170245 or LOC100285280 or LOC100170245 or LOC100286356 or LOC100170245 or GRMZM2G150489 or LOC100170245 or LOC100286373 or LOC100170245 or LOC103633493 or LOC100170245 or LOC109940548 or LOC100170245 or GRMZM2G025214 or LOC100170245 or LOC103653883 or LOC100170245 or LOC103648456 or LOC100170245 or AY542798.1_FGP003 or LOC100170245 or LOC100278355 or LOC100170245 or LOC100194370 or LOC100170245 or LOC103642284 or LOC100170245 or LOC103640871 or LOC100170245 or LOC100384278 or LOC100170245 or LOC100194220 or LOC100170245 or LOC103641314 or LOC100170245 or LOC103641555 or LOC100170245 or LOC100284248 or LOC100170245 or LOC103641784 or LOC100170245 or LOC100280112 or LOC100170245 or LOC103637786 or LOC100170245 or LOC103637803 or LOC100170245 or LOC103639761 or LOC100170245 or LOC103639799 or LOC100170245 or LOC100279362 or LOC100170245 or LOC100281455 or LOC100170245 or LOC103638392 or LOC100170245 or LOC103638622 or LOC100170245 or LOC103639061 or LOC100170245 or GRMZM2G402015 or LOC100170245 or LOC100383857 or LOC100170245 or LOC100191719 or LOC100170245 or LOC103635779 or LOC100170245 or AC197705.4_FGP006 or LOC100170245 or LOC100191406 or LOC100170245 or LOC100501293 or LOC100170245 or LOC100383455 or LOC100170245 or LOC103636544 or LOC100170245 or LOC100285907 or LOC100170245 or AC191534.3_FGP003 or LOC100170245 or LOC103633920 or LOC100170245 or LOC103633920 or LOC100170245 or LOC100281562 or LOC100170245 or LOC100281075 or LOC100170245 or LOC103632728 or LOC100170245 or LOC100279774 or LOC100170245 or AC233865.1_FGP004 or LOC100170245 or LOC100501378 or LOC100170245 or LOC100273449 or LOC100170245 or LOC103630940 or LOC100170245 or LOC103630958 or LOC100170245 or LOC100501573 or LOC100170245 or LOC100384551 or LOC100170245 or LOC100274433 or LOC100170245 or LOC100502346 or LOC100170245 or LOC100502346 or LOC100170245 or LOC103631423 or LOC100170245 or GRMZM2G073310 or LOC100170245 or LOC100281133 or LOC100170245 or LOC103630485 or LOC100170245 or LOC100381589 or LOC100170245 or LOC103625986 or LOC100170245 or LOC100191855 or LOC100170245 or LOC103626471 or LOC100170245 or GRMZM2G132671 or LOC100170245 or LOC100381946 or LOC100170245 or LOC100284415 or LOC100170245 or LOC103627167 or LOC100170245 or LOC103627250 or LOC100170245 or LOC100280896 or LOC100170245 or LOC100281673 or LOC100170245 or LOC103627470 or LOC100170245 or LOC100383936 or LOC100170245 or LOC100281409 or LOC100170245 or LOC100281470 or LOC100170245 or LOC100286122 or LOC100170245 or LOC100272782 or LOC100170245 or LOC103653150 or LOC100170245 or LOC100194163 or LOC100170245 or LOC103653432 or LOC100170245 or LOC103653608 or LOC100170245 or LOC103655466 or LOC100170245 or LOC100383603 or LOC100170245 or LOC103654019 or LOC100170245 or LOC100193248 or LOC100170245 or LOC100502487 or LOC100170245 or LOC100382053 or LOC100170245 or LOC100279342 or LOC100170245 or LOC103654776 or LOC100170245 or LOC100193510 or LOC100170245 or LOC103651710 or LOC100170245 or LOC100192707 or LOC100170245 or LOC100192707 or LOC100170245 or GRMZM2G400439 or LOC100170245 or LOC100274494 or LOC100170245 or LOC100274494 or LOC100170245 or uce1 or LOC100170245 or LOC103650422 or LOC100170245 or LOC103650429 or LOC100170245 or LOC100191442 or LOC100170245 or LOC103650877 or LOC100170245 or LOC103650913 or LOC100170245 or LOC103650967 or LOC100170245 or LOC103651059 or LOC100170245 or LOC100194240 or LOC100170245 or LOC100273438 or LOC100170245 or LOC103646011 or LOC100170245 or LOC103646023 or LOC100170245 or LOC100279391 or LOC100170245 or GRMZM2G018059 or LOC100170245 or LOC107305677 or LOC100170245 or LOC100274458 or LOC100170245 or LOC100304346 or LOC100170245 or LOC100281122 or LOC100170245 or LOC100501539 or LOC100170245 or LOC103632256 or LOC100170245 or LOC100281502 or LOC100170245 or LOC100286029 or LOC100170245 or LOC100502260 or LOC100170245 or LOC103636597 or LOC100170245 or LOC103637622 or LOC100170245 or LOC103637627 or LOC100170245 or LOC103644871 or LOC100170245 or LOC100304296 or LOC100170245 or LOC103641388 or LOC100170245 or LOC100382963 or LOC100170245 or LOC100284255 or LOC100170245 or LOC103643542 or LOC100170245 or LOC100276216 or LOC100285280 or LOC100286356 or LOC100285280 or GRMZM2G150489 or LOC100285280 or LOC100286373 or LOC100285280 or LOC103633493 or LOC100285280 or LOC109940548 or LOC100285280 or GRMZM2G025214 or LOC100285280 or LOC103653883 or LOC100285280 or LOC103648456 or LOC100285280 or AY542798.1_FGP003 or LOC100285280 or LOC100278355 or LOC100285280 or LOC100194370 or LOC100285280 or LOC103642284 or LOC100285280 or LOC103640871 or LOC100285280 or LOC100384278 or LOC100285280 or LOC100194220 or LOC100285280 or LOC103641314 or LOC100285280 or LOC103641555 or LOC100285280 or LOC100284248 or LOC100285280 or LOC103641784 or LOC100285280 or LOC100280112 or LOC100285280 or LOC103637786 or LOC100285280 or LOC103637803 or LOC100285280 or LOC103639761 or LOC100285280 or LOC103639799 or LOC100285280 or LOC100279362 or LOC100285280 or LOC100281455 or LOC100285280 or LOC103638392 or LOC100285280 or LOC103638622 or LOC100285280 or LOC103639061 or LOC100285280 or GRMZM2G402015 or LOC100285280 or LOC100383857 or LOC100285280 or LOC100191719 or LOC100285280 or LOC103635779 or LOC100285280 or AC197705.4_FGP006 or LOC100285280 or LOC100191406 or LOC100285280 or LOC100501293 or LOC100285280 or LOC100383455 or LOC100285280 or LOC103636544 or LOC100285280 or LOC100285907 or LOC100285280 or AC191534.3_FGP003 or LOC100285280 or LOC103633920 or LOC100285280 or LOC103633920 or LOC100285280 or LOC100281562 or LOC100285280 or LOC100281075 or LOC100285280 or LOC103632728 or LOC100285280 or LOC100279774 or LOC100285280 or AC233865.1_FGP004 or LOC100285280 or LOC100501378 or LOC100285280 or LOC100273449 or LOC100285280 or LOC103630940 or LOC100285280 or LOC103630958 or LOC100285280 or LOC100501573 or LOC100285280 or LOC100384551 or LOC100285280 or LOC100274433 or LOC100285280 or LOC100502346 or LOC100285280 or LOC100502346 or LOC100285280 or LOC103631423 or LOC100285280 or GRMZM2G073310 or LOC100285280 or LOC100281133 or LOC100285280 or LOC103630485 or LOC100285280 or LOC100381589 or LOC100285280 or LOC103625986 or LOC100285280 or LOC100191855 or LOC100285280 or LOC103626471 or LOC100285280 or GRMZM2G132671 or LOC100285280 or LOC100381946 or LOC100285280 or LOC100284415 or LOC100285280 or LOC103627167 or LOC100285280 or LOC103627250 or LOC100285280 or LOC100280896 or LOC100285280 or LOC100281673 or LOC100285280 or LOC103627470 or LOC100285280 or LOC100383936 or LOC100285280 or LOC100281409 or LOC100285280 or LOC100281470 or LOC100285280 or LOC100286122 or LOC100285280 or LOC100272782 or LOC100285280 or LOC103653150 or LOC100285280 or LOC100194163 or LOC100285280 or LOC103653432 or LOC100285280 or LOC103653608 or LOC100285280 or LOC103655466 or LOC100285280 or LOC100383603 or LOC100285280 or LOC103654019 or LOC100285280 or LOC100193248 or LOC100285280 or LOC100502487 or LOC100285280 or LOC100382053 or LOC100285280 or LOC100279342 or LOC100285280 or LOC103654776 or LOC100285280 or LOC100193510 or LOC100285280 or LOC103651710 or LOC100285280 or LOC100192707 or LOC100285280 or LOC100192707 or LOC100285280 or GRMZM2G400439 or LOC100285280 or LOC100274494 or LOC100285280 or LOC100274494 or LOC100285280 or uce1 or LOC100285280 or LOC103650422 or LOC100285280 or LOC103650429 or LOC100285280 or LOC100191442 or LOC100285280 or LOC103650877 or LOC100285280 or LOC103650913 or LOC100285280 or LOC103650967 or LOC100285280 or LOC103651059 or LOC100285280 or LOC100194240 or LOC100285280 or LOC100273438 or LOC100285280 or LOC103646011 or LOC100285280 or LOC103646023 or LOC100285280 or LOC100279391 or LOC100285280 or GRMZM2G018059 or LOC100285280 or LOC107305677 or LOC100285280 or LOC100274458 or LOC100285280 or LOC100304346 or LOC100285280 or LOC100281122 or LOC100285280 or LOC100501539 or LOC100285280 or LOC103632256 or LOC100285280 or LOC100281502 or LOC100285280 or LOC100286029 or LOC100285280 or LOC100502260 or LOC100285280 or LOC103636597 or LOC100285280 or LOC103637622 or LOC100285280 or LOC103637627 or LOC100285280 or LOC103644871 or LOC100285280 or LOC100304296 or LOC100285280 or LOC103641388 or LOC100285280 or LOC100382963 or LOC100285280 or LOC100284255 or LOC100285280 or LOC103643542 or LOC100285280 or LOC100276216 or LOC100286356 or GRMZM2G150489 or LOC100286356 or LOC100286373 or LOC100286356 or LOC103633493 or LOC100286356 or LOC109940548 or LOC100286356 or GRMZM2G025214 or LOC100286356 or LOC103653883 or LOC100286356 or LOC103648456 or LOC100286356 or AY542798.1_FGP003 or LOC100286356 or LOC100278355 or LOC100286356 or LOC100194370 or LOC100286356 or LOC103642284 or LOC100286356 or LOC103640871 or LOC100286356 or LOC100384278 or LOC100286356 or LOC100194220 or LOC100286356 or LOC103641314 or LOC100286356 or LOC103641555 or LOC100286356 or LOC100284248 or LOC100286356 or LOC103641784 or LOC100286356 or LOC100280112 or LOC100286356 or LOC103637786 or LOC100286356 or LOC103637803 or LOC100286356 or LOC103639761 or LOC100286356 or LOC103639799 or LOC100286356 or LOC100279362 or LOC100286356 or LOC100281455 or LOC100286356 or LOC103638392 or LOC100286356 or LOC103638622 or LOC100286356 or LOC103639061 or LOC100286356 or GRMZM2G402015 or LOC100286356 or LOC100383857 or LOC100286356 or LOC100191719 or LOC100286356 or LOC103635779 or LOC100286356 or AC197705.4_FGP006 or LOC100286356 or LOC100191406 or LOC100286356 or LOC100501293 or LOC100286356 or LOC100383455 or LOC100286356 or LOC103636544 or LOC100286356 or LOC100285907 or LOC100286356 or AC191534.3_FGP003 or LOC100286356 or LOC103633920 or LOC100286356 or LOC103633920 or LOC100286356 or LOC100281562 or LOC100286356 or LOC100281075 or LOC100286356 or LOC103632728 or LOC100286356 or LOC100279774 or LOC100286356 or AC233865.1_FGP004 or LOC100286356 or LOC100501378 or LOC100286356 or LOC100273449 or LOC100286356 or LOC103630940 or LOC100286356 or LOC103630958 or LOC100286356 or LOC100501573 or LOC100286356 or LOC100384551 or LOC100286356 or LOC100274433 or LOC100286356 or LOC100502346 or LOC100286356 or LOC100502346 or LOC100286356 or LOC103631423 or LOC100286356 or GRMZM2G073310 or LOC100286356 or LOC100281133 or LOC100286356 or LOC103630485 or LOC100286356 or LOC100381589 or LOC100286356 or LOC103625986 or LOC100286356 or LOC100191855 or LOC100286356 or LOC103626471 or LOC100286356 or GRMZM2G132671 or LOC100286356 or LOC100381946 or LOC100286356 or LOC100284415 or LOC100286356 or LOC103627167 or LOC100286356 or LOC103627250 or LOC100286356 or LOC100280896 or LOC100286356 or LOC100281673 or LOC100286356 or LOC103627470 or LOC100286356 or LOC100383936 or LOC100286356 or LOC100281409 or LOC100286356 or LOC100281470 or LOC100286356 or LOC100286122 or LOC100286356 or LOC100272782 or LOC100286356 or LOC103653150 or LOC100286356 or LOC100194163 or LOC100286356 or LOC103653432 or LOC100286356 or LOC103653608 or LOC100286356 or LOC103655466 or LOC100286356 or LOC100383603 or LOC100286356 or LOC103654019 or LOC100286356 or LOC100193248 or LOC100286356 or LOC100502487 or LOC100286356 or LOC100382053 or LOC100286356 or LOC100279342 or LOC100286356 or LOC103654776 or LOC100286356 or LOC100193510 or LOC100286356 or LOC103651710 or LOC100286356 or LOC100192707 or LOC100286356 or LOC100192707 or LOC100286356 or GRMZM2G400439 or LOC100286356 or LOC100274494 or LOC100286356 or LOC100274494 or LOC100286356 or uce1 or LOC100286356 or LOC103650422 or LOC100286356 or LOC103650429 or LOC100286356 or LOC100191442 or LOC100286356 or LOC103650877 or LOC100286356 or LOC103650913 or LOC100286356 or LOC103650967 or LOC100286356 or LOC103651059 or LOC100286356 or LOC100194240 or LOC100286356 or LOC100273438 or LOC100286356 or LOC103646011 or LOC100286356 or LOC103646023 or LOC100286356 or LOC100279391 or LOC100286356 or GRMZM2G018059 or LOC100286356 or LOC107305677 or LOC100286356 or LOC100274458 or LOC100286356 or LOC100304346 or LOC100286356 or LOC100281122 or LOC100286356 or LOC100501539 or LOC100286356 or LOC103632256 or LOC100286356 or LOC100281502 or LOC100286356 or LOC100286029 or LOC100286356 or LOC100502260 or LOC100286356 or LOC103636597 or LOC100286356 or LOC103637622 or LOC100286356 or LOC103637627 or LOC100286356 or LOC103644871 or LOC100286356 or LOC100304296 or LOC100286356 or LOC103641388 or LOC100286356 or LOC100382963 or LOC100286356 or LOC100284255 or LOC100286356 or LOC103643542 or LOC100286356 or LOC100276216 or GRMZM2G150489 or LOC100286373 or GRMZM2G150489 or LOC103633493 or GRMZM2G150489 or LOC109940548 or GRMZM2G150489 or GRMZM2G025214 or GRMZM2G150489 or LOC103653883 or GRMZM2G150489 or LOC103648456 or GRMZM2G150489 or AY542798.1_FGP003 or GRMZM2G150489 or LOC100278355 or GRMZM2G150489 or LOC100194370 or GRMZM2G150489 or LOC103642284 or GRMZM2G150489 or LOC103640871 or GRMZM2G150489 or LOC100384278 or GRMZM2G150489 or LOC100194220 or GRMZM2G150489 or LOC103641314 or GRMZM2G150489 or LOC103641555 or GRMZM2G150489 or LOC100284248 or GRMZM2G150489 or LOC103641784 or GRMZM2G150489 or LOC100280112 or GRMZM2G150489 or LOC103637786 or GRMZM2G150489 or LOC103637803 or GRMZM2G150489 or LOC103639761 or GRMZM2G150489 or LOC103639799 or GRMZM2G150489 or LOC100279362 or GRMZM2G150489 or LOC100281455 or GRMZM2G150489 or LOC103638392 or GRMZM2G150489 or LOC103638622 or GRMZM2G150489 or LOC103639061 or GRMZM2G150489 or GRMZM2G402015 or GRMZM2G150489 or LOC100383857 or GRMZM2G150489 or LOC100191719 or GRMZM2G150489 or LOC103635779 or GRMZM2G150489 or AC197705.4_FGP006 or GRMZM2G150489 or LOC100191406 or GRMZM2G150489 or LOC100501293 or GRMZM2G150489 or LOC100383455 or GRMZM2G150489 or LOC103636544 or GRMZM2G150489 or LOC100285907 or GRMZM2G150489 or AC191534.3_FGP003 or GRMZM2G150489 or LOC103633920 or GRMZM2G150489 or LOC103633920 or GRMZM2G150489 or LOC100281562 or GRMZM2G150489 or LOC100281075 or GRMZM2G150489 or LOC103632728 or GRMZM2G150489 or LOC100279774 or GRMZM2G150489 or AC233865.1_FGP004 or GRMZM2G150489 or LOC100501378 or GRMZM2G150489 or LOC100273449 or GRMZM2G150489 or LOC103630940 or GRMZM2G150489 or LOC103630958 or GRMZM2G150489 or LOC100501573 or GRMZM2G150489 or LOC100384551 or GRMZM2G150489 or LOC100274433 or GRMZM2G150489 or LOC100502346 or GRMZM2G150489 or LOC100502346 or GRMZM2G150489 or LOC103631423 or GRMZM2G150489 or GRMZM2G073310 or GRMZM2G150489 or LOC100281133 or GRMZM2G150489 or LOC103630485 or GRMZM2G150489 or LOC100381589 or GRMZM2G150489 or LOC103625986 or GRMZM2G150489 or LOC100191855 or GRMZM2G150489 or LOC103626471 or GRMZM2G150489 or GRMZM2G132671 or GRMZM2G150489 or LOC100381946 or GRMZM2G150489 or LOC100284415 or GRMZM2G150489 or LOC103627167 or GRMZM2G150489 or LOC103627250 or GRMZM2G150489 or LOC100280896 or GRMZM2G150489 or LOC100281673 or GRMZM2G150489 or LOC103627470 or GRMZM2G150489 or LOC100383936 or GRMZM2G150489 or LOC100281409 or GRMZM2G150489 or LOC100281470 or GRMZM2G150489 or LOC100286122 or GRMZM2G150489 or LOC100272782 or GRMZM2G150489 or LOC103653150 or GRMZM2G150489 or LOC100194163 or GRMZM2G150489 or LOC103653432 or GRMZM2G150489 or LOC103653608 or GRMZM2G150489 or LOC103655466 or GRMZM2G150489 or LOC100383603 or GRMZM2G150489 or LOC103654019 or GRMZM2G150489 or LOC100193248 or GRMZM2G150489 or LOC100502487 or GRMZM2G150489 or LOC100382053 or GRMZM2G150489 or LOC100279342 or GRMZM2G150489 or LOC103654776 or GRMZM2G150489 or LOC100193510 or GRMZM2G150489 or LOC103651710 or GRMZM2G150489 or LOC100192707 or GRMZM2G150489 or LOC100192707 or GRMZM2G150489 or GRMZM2G400439 or GRMZM2G150489 or LOC100274494 or GRMZM2G150489 or LOC100274494 or GRMZM2G150489 or uce1 or GRMZM2G150489 or LOC103650422 or GRMZM2G150489 or LOC103650429 or GRMZM2G150489 or LOC100191442 or GRMZM2G150489 or LOC103650877 or GRMZM2G150489 or LOC103650913 or GRMZM2G150489 or LOC103650967 or GRMZM2G150489 or LOC103651059 or GRMZM2G150489 or LOC100194240 or GRMZM2G150489 or LOC100273438 or GRMZM2G150489 or LOC103646011 or GRMZM2G150489 or LOC103646023 or GRMZM2G150489 or LOC100279391 or GRMZM2G150489 or GRMZM2G018059 or GRMZM2G150489 or LOC107305677 or GRMZM2G150489 or LOC100274458 or GRMZM2G150489 or LOC100304346 or GRMZM2G150489 or LOC100281122 or GRMZM2G150489 or LOC100501539 or GRMZM2G150489 or LOC103632256 or GRMZM2G150489 or LOC100281502 or GRMZM2G150489 or LOC100286029 or GRMZM2G150489 or LOC100502260 or GRMZM2G150489 or LOC103636597 or GRMZM2G150489 or LOC103637622 or GRMZM2G150489 or LOC103637627 or GRMZM2G150489 or LOC103644871 or GRMZM2G150489 or LOC100304296 or GRMZM2G150489 or LOC103641388 or GRMZM2G150489 or LOC100382963 or GRMZM2G150489 or LOC100284255 or GRMZM2G150489 or LOC103643542 or GRMZM2G150489 or LOC100276216 or LOC100286373 or LOC103633493 or LOC100286373 or LOC109940548 or LOC100286373 or GRMZM2G025214 or LOC100286373 or LOC103653883 or LOC100286373 or LOC103648456 or LOC100286373 or AY542798.1_FGP003 or LOC100286373 or LOC100278355 or LOC100286373 or LOC100194370 or LOC100286373 or LOC103642284 or LOC100286373 or LOC103640871 or LOC100286373 or LOC100384278 or LOC100286373 or LOC100194220 or LOC100286373 or LOC103641314 or LOC100286373 or LOC103641555 or LOC100286373 or LOC100284248 or LOC100286373 or LOC103641784 or LOC100286373 or LOC100280112 or LOC100286373 or LOC103637786 or LOC100286373 or LOC103637803 or LOC100286373 or LOC103639761 or LOC100286373 or LOC103639799 or LOC100286373 or LOC100279362 or LOC100286373 or LOC100281455 or LOC100286373 or LOC103638392 or LOC100286373 or LOC103638622 or LOC100286373 or LOC103639061 or LOC100286373 or GRMZM2G402015 or LOC100286373 or LOC100383857 or LOC100286373 or LOC100191719 or LOC100286373 or LOC103635779 or LOC100286373 or AC197705.4_FGP006 or LOC100286373 or LOC100191406 or LOC100286373 or LOC100501293 or LOC100286373 or LOC100383455 or LOC100286373 or LOC103636544 or LOC100286373 or LOC100285907 or LOC100286373 or AC191534.3_FGP003 or LOC100286373 or LOC103633920 or LOC100286373 or LOC103633920 or LOC100286373 or LOC100281562 or LOC100286373 or LOC100281075 or LOC100286373 or LOC103632728 or LOC100286373 or LOC100279774 or LOC100286373 or AC233865.1_FGP004 or LOC100286373 or LOC100501378 or LOC100286373 or LOC100273449 or LOC100286373 or LOC103630940 or LOC100286373 or LOC103630958 or LOC100286373 or LOC100501573 or LOC100286373 or LOC100384551 or LOC100286373 or LOC100274433 or LOC100286373 or LOC100502346 or LOC100286373 or LOC100502346 or LOC100286373 or LOC103631423 or LOC100286373 or GRMZM2G073310 or LOC100286373 or LOC100281133 or LOC100286373 or LOC103630485 or LOC100286373 or LOC100381589 or LOC100286373 or LOC103625986 or LOC100286373 or LOC100191855 or LOC100286373 or LOC103626471 or LOC100286373 or GRMZM2G132671 or LOC100286373 or LOC100381946 or LOC100286373 or LOC100284415 or LOC100286373 or LOC103627167 or LOC100286373 or LOC103627250 or LOC100286373 or LOC100280896 or LOC100286373 or LOC100281673 or LOC100286373 or LOC103627470 or LOC100286373 or LOC100383936 or LOC100286373 or LOC100281409 or LOC100286373 or LOC100281470 or LOC100286373 or LOC100286122 or LOC100286373 or LOC100272782 or LOC100286373 or LOC103653150 or LOC100286373 or LOC100194163 or LOC100286373 or LOC103653432 or LOC100286373 or LOC103653608 or LOC100286373 or LOC103655466 or LOC100286373 or LOC100383603 or LOC100286373 or LOC103654019 or LOC100286373 or LOC100193248 or LOC100286373 or LOC100502487 or LOC100286373 or LOC100382053 or LOC100286373 or LOC100279342 or LOC100286373 or LOC103654776 or LOC100286373 or LOC100193510 or LOC100286373 or LOC103651710 or LOC100286373 or LOC100192707 or LOC100286373 or LOC100192707 or LOC100286373 or GRMZM2G400439 or LOC100286373 or LOC100274494 or LOC100286373 or LOC100274494 or LOC100286373 or uce1 or LOC100286373 or LOC103650422 or LOC100286373 or LOC103650429 or LOC100286373 or LOC100191442 or LOC100286373 or LOC103650877 or LOC100286373 or LOC103650913 or LOC100286373 or LOC103650967 or LOC100286373 or LOC103651059 or LOC100286373 or LOC100194240 or LOC100286373 or LOC100273438 or LOC100286373 or LOC103646011 or LOC100286373 or LOC103646023 or LOC100286373 or LOC100279391 or LOC100286373 or GRMZM2G018059 or LOC100286373 or LOC107305677 or LOC100286373 or LOC100274458 or LOC100286373 or LOC100304346 or LOC100286373 or LOC100281122 or LOC100286373 or LOC100501539 or LOC100286373 or LOC103632256 or LOC100286373 or LOC100281502 or LOC100286373 or LOC100286029 or LOC100286373 or LOC100502260 or LOC100286373 or LOC103636597 or LOC100286373 or LOC103637622 or LOC100286373 or LOC103637627 or LOC100286373 or LOC103644871 or LOC100286373 or LOC100304296 or LOC100286373 or LOC103641388 or LOC100286373 or LOC100382963 or LOC100286373 or LOC100284255 or LOC100286373 or LOC103643542 or LOC100286373 or LOC100276216 or LOC103633493 or LOC109940548 or LOC103633493 or GRMZM2G025214 or LOC103633493 or LOC103653883 or LOC103633493 or LOC103648456 or LOC103633493 or AY542798.1_FGP003 or LOC103633493 or LOC100278355 or LOC103633493 or LOC100194370 or LOC103633493 or LOC103642284 or LOC103633493 or LOC103640871 or LOC103633493 or LOC100384278 or LOC103633493 or LOC100194220 or LOC103633493 or LOC103641314 or LOC103633493 or LOC103641555 or LOC103633493 or LOC100284248 or LOC103633493 or LOC103641784 or LOC103633493 or LOC100280112 or LOC103633493 or LOC103637786 or LOC103633493 or LOC103637803 or LOC103633493 or LOC103639761 or LOC103633493 or LOC103639799 or LOC103633493 or LOC100279362 or LOC103633493 or LOC100281455 or LOC103633493 or LOC103638392 or LOC103633493 or LOC103638622 or LOC103633493 or LOC103639061 or LOC103633493 or GRMZM2G402015 or LOC103633493 or LOC100383857 or LOC103633493 or LOC100191719 or LOC103633493 or LOC103635779 or LOC103633493 or AC197705.4_FGP006 or LOC103633493 or LOC100191406 or LOC103633493 or LOC100501293 or LOC103633493 or LOC100383455 or LOC103633493 or LOC103636544 or LOC103633493 or LOC100285907 or LOC103633493 or AC191534.3_FGP003 or LOC103633493 or LOC103633920 or LOC103633493 or LOC103633920 or LOC103633493 or LOC100281562 or LOC103633493 or LOC100281075 or LOC103633493 or LOC103632728 or LOC103633493 or LOC100279774 or LOC103633493 or AC233865.1_FGP004 or LOC103633493 or LOC100501378 or LOC103633493 or LOC100273449 or LOC103633493 or LOC103630940 or LOC103633493 or LOC103630958 or LOC103633493 or LOC100501573 or LOC103633493 or LOC100384551 or LOC103633493 or LOC100274433 or LOC103633493 or LOC100502346 or LOC103633493 or LOC100502346 or LOC103633493 or LOC103631423 or LOC103633493 or GRMZM2G073310 or LOC103633493 or LOC100281133 or LOC103633493 or LOC103630485 or LOC103633493 or LOC100381589 or LOC103633493 or LOC103625986 or LOC103633493 or LOC100191855 or LOC103633493 or LOC103626471 or LOC103633493 or GRMZM2G132671 or LOC103633493 or LOC100381946 or LOC103633493 or LOC100284415 or LOC103633493 or LOC103627167 or LOC103633493 or LOC103627250 or LOC103633493 or LOC100280896 or LOC103633493 or LOC100281673 or LOC103633493 or LOC103627470 or LOC103633493 or LOC100383936 or LOC103633493 or LOC100281409 or LOC103633493 or LOC100281470 or LOC103633493 or LOC100286122 or LOC103633493 or LOC100272782 or LOC103633493 or LOC103653150 or LOC103633493 or LOC100194163 or LOC103633493 or LOC103653432 or LOC103633493 or LOC103653608 or LOC103633493 or LOC103655466 or LOC103633493 or LOC100383603 or LOC103633493 or LOC103654019 or LOC103633493 or LOC100193248 or LOC103633493 or LOC100502487 or LOC103633493 or LOC100382053 or LOC103633493 or LOC100279342 or LOC103633493 or LOC103654776 or LOC103633493 or LOC100193510 or LOC103633493 or LOC103651710 or LOC103633493 or LOC100192707 or LOC103633493 or LOC100192707 or LOC103633493 or GRMZM2G400439 or LOC103633493 or LOC100274494 or LOC103633493 or LOC100274494 or LOC103633493 or uce1 or LOC103633493 or LOC103650422 or LOC103633493 or LOC103650429 or LOC103633493 or LOC100191442 or LOC103633493 or LOC103650877 or LOC103633493 or LOC103650913 or LOC103633493 or LOC103650967 or LOC103633493 or LOC103651059 or LOC103633493 or LOC100194240 or LOC103633493 or LOC100273438 or LOC103633493 or LOC103646011 or LOC103633493 or LOC103646023 or LOC103633493 or LOC100279391 or LOC103633493 or GRMZM2G018059 or LOC103633493 or LOC107305677 or LOC103633493 or LOC100274458 or LOC103633493 or LOC100304346 or LOC103633493 or LOC100281122 or LOC103633493 or LOC100501539 or LOC103633493 or LOC103632256 or LOC103633493 or LOC100281502 or LOC103633493 or LOC100286029 or LOC103633493 or LOC100502260 or LOC103633493 or LOC103636597 or LOC103633493 or LOC103637622 or LOC103633493 or LOC103637627 or LOC103633493 or LOC103644871 or LOC103633493 or LOC100304296 or LOC103633493 or LOC103641388 or LOC103633493 or LOC100382963 or LOC103633493 or LOC100284255 or LOC103633493 or LOC103643542 or LOC103633493 or LOC100276216 or LOC109940548 or GRMZM2G025214 or LOC109940548 or LOC103653883 or LOC109940548 or LOC103648456 or LOC109940548 or AY542798.1_FGP003 or LOC109940548 or LOC100278355 or LOC109940548 or LOC100194370 or LOC109940548 or LOC103642284 or LOC109940548 or LOC103640871 or LOC109940548 or LOC100384278 or LOC109940548 or LOC100194220 or LOC109940548 or LOC103641314 or LOC109940548 or LOC103641555 or LOC109940548 or LOC100284248 or LOC109940548 or LOC103641784 or LOC109940548 or LOC100280112 or LOC109940548 or LOC103637786 or LOC109940548 or LOC103637803 or LOC109940548 or LOC103639761 or LOC109940548 or LOC103639799 or LOC109940548 or LOC100279362 or LOC109940548 or LOC100281455 or LOC109940548 or LOC103638392 or LOC109940548 or LOC103638622 or LOC109940548 or LOC103639061 or LOC109940548 or GRMZM2G402015 or LOC109940548 or LOC100383857 or LOC109940548 or LOC100191719 or LOC109940548 or LOC103635779 or LOC109940548 or AC197705.4_FGP006 or LOC109940548 or LOC100191406 or LOC109940548 or LOC100501293 or LOC109940548 or LOC100383455 or LOC109940548 or LOC103636544 or LOC109940548 or LOC100285907 or LOC109940548 or AC191534.3_FGP003 or LOC109940548 or LOC103633920 or LOC109940548 or LOC103633920 or LOC109940548 or LOC100281562 or LOC109940548 or LOC100281075 or LOC109940548 or LOC103632728 or LOC109940548 or LOC100279774 or LOC109940548 or AC233865.1_FGP004 or LOC109940548 or LOC100501378 or LOC109940548 or LOC100273449 or LOC109940548 or LOC103630940 or LOC109940548 or LOC103630958 or LOC109940548 or LOC100501573 or LOC109940548 or LOC100384551 or LOC109940548 or LOC100274433 or LOC109940548 or LOC100502346 or LOC109940548 or LOC100502346 or LOC109940548 or LOC103631423 or LOC109940548 or GRMZM2G073310 or LOC109940548 or LOC100281133 or LOC109940548 or LOC103630485 or LOC109940548 or LOC100381589 or LOC109940548 or LOC103625986 or LOC109940548 or LOC100191855 or LOC109940548 or LOC103626471 or LOC109940548 or GRMZM2G132671 or LOC109940548 or LOC100381946 or LOC109940548 or LOC100284415 or LOC109940548 or LOC103627167 or LOC109940548 or LOC103627250 or LOC109940548 or LOC100280896 or LOC109940548 or LOC100281673 or LOC109940548 or LOC103627470 or LOC109940548 or LOC100383936 or LOC109940548 or LOC100281409 or LOC109940548 or LOC100281470 or LOC109940548 or LOC100286122 or LOC109940548 or LOC100272782 or LOC109940548 or LOC103653150 or LOC109940548 or LOC100194163 or LOC109940548 or LOC103653432 or LOC109940548 or LOC103653608 or LOC109940548 or LOC103655466 or LOC109940548 or LOC100383603 or LOC109940548 or LOC103654019 or LOC109940548 or LOC100193248 or LOC109940548 or LOC100502487 or LOC109940548 or LOC100382053 or LOC109940548 or LOC100279342 or LOC109940548 or LOC103654776 or LOC109940548 or LOC100193510 or LOC109940548 or LOC103651710 or LOC109940548 or LOC100192707 or LOC109940548 or LOC100192707 or LOC109940548 or GRMZM2G400439 or LOC109940548 or LOC100274494 or LOC109940548 or LOC100274494 or LOC109940548 or uce1 or LOC109940548 or LOC103650422 or LOC109940548 or LOC103650429 or LOC109940548 or LOC100191442 or LOC109940548 or LOC103650877 or LOC109940548 or LOC103650913 or LOC109940548 or LOC103650967 or LOC109940548 or LOC103651059 or LOC109940548 or LOC100194240 or LOC109940548 or LOC100273438 or LOC109940548 or LOC103646011 or LOC109940548 or LOC103646023 or LOC109940548 or LOC100279391 or LOC109940548 or GRMZM2G018059 or LOC109940548 or LOC107305677 or LOC109940548 or LOC100274458 or LOC109940548 or LOC100304346 or LOC109940548 or LOC100281122 or LOC109940548 or LOC100501539 or LOC109940548 or LOC103632256 or LOC109940548 or LOC100281502 or LOC109940548 or LOC100286029 or LOC109940548 or LOC100502260 or LOC109940548 or LOC103636597 or LOC109940548 or LOC103637622 or LOC109940548 or LOC103637627 or LOC109940548 or LOC103644871 or LOC109940548 or LOC100304296 or LOC109940548 or LOC103641388 or LOC109940548 or LOC100382963 or LOC109940548 or LOC100284255 or LOC109940548 or LOC103643542 or LOC109940548 or LOC100276216 or GRMZM2G025214 or LOC103653883 or GRMZM2G025214 or LOC103648456 or GRMZM2G025214 or AY542798.1_FGP003 or GRMZM2G025214 or LOC100278355 or GRMZM2G025214 or LOC100194370 or GRMZM2G025214 or LOC103642284 or GRMZM2G025214 or LOC103640871 or GRMZM2G025214 or LOC100384278 or GRMZM2G025214 or LOC100194220 or GRMZM2G025214 or LOC103641314 or GRMZM2G025214 or LOC103641555 or GRMZM2G025214 or LOC100284248 or GRMZM2G025214 or LOC103641784 or GRMZM2G025214 or LOC100280112 or GRMZM2G025214 or LOC103637786 or GRMZM2G025214 or LOC103637803 or GRMZM2G025214 or LOC103639761 or GRMZM2G025214 or LOC103639799 or GRMZM2G025214 or LOC100279362.